A KEGG organism pathway
Organism: Citrobacter sp. CFNIH10 (Prokaryotes > Bacteria > Enterobacteria > Citrobacter)
Projected from a reference pathway through KEGG orthologs, so not all of it need apply to this organism.

Reactions
O-1-Alk-1-enyl-2-acyl-sn-glycero-3-phosphoethanolamine => 1-(1-Alkenyl)-sn-glycero-3-phosphoethanolamine. O-1-Alk-1-enyl-2-acyl-sn-glycero-3-phosphoethanolamine + H2O <=> 1-(1-Alkenyl)-sn-glycero-3-phosphoethanolamine + Carboxylate (R07379, EC 3.1.1.4). Catalysed by phospholipase A1/A2: C2U53_10295.
1-Radyl-2-acyl-sn-glycero-3-phosphocholine => 1-Organyl-2-lyso-sn-glycero-3-phosphocholine. 1-Radyl-2-acyl-sn-glycero-3-phosphocholine + H2O <=> 1-Organyl-2-lyso-sn-glycero-3-phosphocholine + Carboxylate (R07387, EC 3.1.1.4). Catalysed by phospholipase A1/A2: C2U53_10295.

Name of this pathway: Ether lipid metabolism - Citrobacter sp. CFNIH10
KEGG pathway cir00565
Class: Metabolism > Lipid metabolism
